One subsystem of AGORA2 Escherichia coli EC1856, a genome-scale metabolic model of Escherichia coli EC1856, version 2.01: 27 reactions and 36 genes.

1. 5-dehydro-D-gluconate reductase, EC 1.1.1.69
   5-Dehydro-D-gluconate + H+ + NADPH <-> D-gluconate + NADP+  (cytosol)

2. gluconokinase, EC 2.7.1.12
   ATP + D-gluconate -> 6-Phospho-D-gluconate + ADP + H+  (cytosol)
   Genes: (WP_000108330.1 or ECEC1856_RS05545) or (WP_000108330.1 or ECEC1856_RS05545)

3. 6-phosphogluconate dehydratase, EC 4.2.1.12
   6-Phospho-D-gluconate -> 2-Dehydro-3-deoxy-D-gluconate 6-phosphate + H2O  (cytosol)
   Genes: 1005546.3.2350_2.peg

4. 2-dehydro-3-deoxy-phosphogluconate aldolase, EC 4.1.2.14
   2-Dehydro-3-deoxy-D-gluconate 6-phosphate -> Glyceraldehyde 3-phosphate + Pyruvate  (cytosol)

5. 2-Deoxy-D-ribose-5-phosphate acetaldehyde-lyase, EC 4.1.2.4
   2-deoxy-D-ribose 5-phosphate(2-) <-> Acetaldehyde + Glyceraldehyde 3-phosphate  (cytosol)
   Genes: ECEC1856_RS00530

6. Transaldolase, EC 2.2.1.2
   Glyceraldehyde 3-phosphate + Sedoheptulose 7-phosphate <-> D-Erythrose 4-phosphate + D-Fructose 6-phosphate  (cytosol)
   Genes: 1005546.3.3224_41.peg or 1005546.3.5341_41.peg

7. Sedoheptulose 1,7-bisphosphate D-glyceraldehyde-3-phosphate-lyase, EC 4.1.2.13
   Sedoheptulose 1,7-bisphosphate <-> Dihydroxyacetone phosphate + D-Erythrose 4-phosphate  (cytosol)
   Genes: (ECEC1856_RS30910 or ECEC1856_RS07935) or ECEC1856_RS12395 or WP_000440791.1

8. Transketolase, EC 2.2.1.1
   D-Erythrose 4-phosphate + D-xylulose 5-phosphate(2-) <-> D-Fructose 6-phosphate + Glyceraldehyde 3-phosphate  (cytosol)
   Genes: 1005546.3.3225_42.peg or 1005546.3.3733_42.peg

9. D-xylulose-5-phosphate:thiamin diphosphate glycolaldehydetransferase
   H+ + Thiamine diphosphate + D-xylulose 5-phosphate(2-) <-> alpha,beta-Dihydroxyethyl-ThDP + Glyceraldehyde 3-phosphate  (cytosol)
   Genes: WP_000006821.1

10. Transketolase, EC 2.2.1.1
   alpha-D-Ribose 5-phosphate + D-xylulose 5-phosphate(2-) <-> Glyceraldehyde 3-phosphate + Sedoheptulose 7-phosphate  (cytosol)
   Genes: 1005546.3.3225_42.peg or 1005546.3.3733_42.peg

11. ATPSedoheptulose 7-phosphate 1-phosphotransferase, EC 2.7.1.11
   ATP + Sedoheptulose 7-phosphate -> ADP + H+ + Sedoheptulose 1,7-bisphosphate  (cytosol)
   Genes: ECEC1856_RS02855

12. Phosphogluconate Dehydrogenase, EC 1.1.1.351, 1.1.1.44
   6-Phospho-D-gluconate + NADP+ -> CO2 + NADPH + D-ribulose 5-phosphate(2-)  (cytosol)
   Genes: 1005546.3.2641_18.peg

13. Ribulose 5-Phosphate 3-Epimerase, EC 5.1.3.1
   D-ribulose 5-phosphate(2-) <-> D-xylulose 5-phosphate(2-)  (cytosol)
   Genes: WP_000816280.1 or ECEC1856_RS05825

14. Ribose-5-Phosphate Isomerase, EC 5.3.1.6
   alpha-D-Ribose 5-phosphate <-> D-ribulose 5-phosphate(2-)  (cytosol)

15. Deoxyribokinase, EC 2.7.1.15
   ATP + 2-deoxy-D-ribose -> 2-deoxy-D-ribose 5-phosphate(2-) + ADP + H+  (cytosol)
   Genes: ECEC1856_RS03630 or WP_000621641.1 or WP_001300603.1

16. 2-Deoxy-D-Ribose 1-Phosphate 1, 5-Phosphomutase Ec:5.4.2.7
   2-Deoxy-D-ribose 1-phosphate <-> 2-deoxy-D-ribose 5-phosphate(2-)  (cytosol)
   Genes: (WP_000816471.1 or ECEC1856_RS00520) or ECEC1856_RS01590

17. glucose 6-phosphate dehydrogenase
   D-Glucose 6-phosphate + NADP+ -> 6-phospho-D-glucono-1,5-lactone + H+ + NADPH  (cytosol)
   Genes: ECEC1856_RS14225 or WP_000301737.1

18. 6-Phosphogluconolactonase, EC 3.1.1.31
   6-phospho-D-glucono-1,5-lactone + H2O -> 6-Phospho-D-gluconate + H+  (cytosol)
   Genes: 1005546.3.841_32.peg

19. Glucose dehydrogenase (ubiquinone-8 as acceptor), periplasmatic
   D-glucose [periplasm] + H2O [periplasm] + Ubiquinone-8 [cytosol] -> D-gluconate [periplasm] + H+ [periplasm] + Ubiquinol-8 [cytosol]

20. ATP:Sedoheptulose 1-Phosphotransferase, EC 2.7.1.3
   Sedoheptulose + ATP <-> Sedoheptulose 1-phosphate + ADP + H+  (cytosol)
   Genes: ECEC1856_RS02550

21. L-idonate 5-dehydrogenase, EC 1.1.1.264
   5-Dehydro-D-gluconate + H+ + NADH <-> L-Idonate + NAD+  (cytosol)

22. Phosphopentomutase, EC 5.4.2.-, 5.4.2.2, 5.4.2.7
   alpha-D-Ribose 1-phosphate <-> alpha-D-Ribose 5-phosphate  (cytosol)
   Genes: (ECEC1856_RS00520 or WP_000816471.1) or (WP_000775783.1 or ECEC1856_RS16875) or ECEC1856_RS01590

23. Phosphoribosylpyrophosphate Synthetase, EC 2.7.6.1
   ATP + alpha-D-Ribose 5-phosphate <-> AMP + H+ + 5-Phospho-alpha-D-ribose 1-diphosphate  (cytosol)
   Genes: ECEC1856_RS17775 or WP_001298109.1

24. Ribokinase, EC 2.7.1.15
   ATP + D-ribose -> ADP + H+ + alpha-D-Ribose 5-phosphate  (cytosol)
   Genes: WP_000621641.1 or ECEC1856_RS03630 or WP_001300603.1

25. D-Ribulokinase, EC 2.7.1.47
   ATP + D-ribulose -> ADP + H+ + D-ribulose 5-phosphate(2-)  (cytosol)
   Genes: (ECEC1856_RS25030 or WP_000951872.1) or (WP_001195634.1 or ECEC1856_RS12360)

26. L-ribulokinase (L-ribulose), EC 2.7.1.16
   ATP + L-Ribulose -> ADP + H+ + L-Ribulose 5-phosphate  (cytosol)
   Genes: WP_000951872.1 or ECEC1856_RS25030

27. Xylulokinase, EC 2.7.1.17
   ATP + D-xylulose -> ADP + H+ + D-xylulose 5-phosphate(2-)  (cytosol)
   Genes: ECEC1856_RS04725

Genes: ECEC1856_RS03630, WP_000621641.1, WP_001300603.1, ECEC1856_RS00530, 1005546.3.2350_2.peg, ECEC1856_RS30910, ECEC1856_RS07935, ECEC1856_RS12395, WP_000440791.1, ECEC1856_RS14225, WP_000301737.1, 1005546.3.2641_18.peg, WP_000108330.1, ECEC1856_RS05545, ECEC1856_RS02550, ECEC1856_RS02855, 1005546.3.841_32.peg, ECEC1856_RS00520, WP_000816471.1, WP_000775783.1, ECEC1856_RS16875, ECEC1856_RS01590, ECEC1856_RS17775, WP_001298109.1, ECEC1856_RS25030, WP_000951872.1, WP_001195634.1, ECEC1856_RS12360, WP_000816280.1, ECEC1856_RS05825, 1005546.3.3224_41.peg, 1005546.3.5341_41.peg, WP_000006821.1, 1005546.3.3225_42.peg, 1005546.3.3733_42.peg, ECEC1856_RS04725

Subsystem: Pentose phosphate pathway